# Cardiolipin Biosynthesis CL(a-15:0/i-16:0/18:0/i-18:0) (SMP0568252)

Organism: Bos taurus
Category: Metabolite Pathway / Metabolic
Propagated by homology from SMP0440462

## Description
Cardiolipin (CL) is an important component of the inner mitochondrial membrane where it constitutes about 20% of the total lipid composition. It is essential for the optimal function of numerous enzymes that are involved in mitochondrial energy metabolism (Wikipedia). Cardiolipin biosynthesis occurs mainly in the mitochondria, but there also exists an alternative synthesis route for CDP-diacylglycerol that takes place in the endoplasmic reticulum. This second route may supplement this pathway. All membrane-localized enzymes are coloured dark green in the image. First, dihydroxyacetone phosphate (or glycerone phosphate) from glycolysis is used by the cytosolic enzyme glycerol-3-phosphate dehydrogenase [NAD(+)] to synthesize sn-glycerol 3-phosphate. Second, the mitochondrial outer membrane enzyme glycerol-3-phosphate acyltransferase esterifies an acyl-group to the sn-1 position of sn-glycerol 3-phosphate to form 1-acyl-sn-glycerol 3-phosphate (lysophosphatidic acid or LPA). Third, the enzyme 1-acyl-sn-glycerol-3-phosphate acyltransferase converts LPA into phosphatidic acid (PA or 1,2-diacyl-sn-glycerol 3-phosphate) by esterifying an acyl-group to the sn-2 position of the glycerol backbone. PA is then transferred to the inner mitochondrial membrane to continue cardiolipin synthesis. Fourth, magnesium-dependent phosphatidate cytidylyltransferase catalyzes the conversion of PA into CDP-diacylglycerol. Fifth, CDP-diacylglycerol--glycerol-3-phosphate 3-phosphatidyltransferase synthesizes phosphatidylglycerophosphate (PGP). Sixth, phosphatidylglycerophosphatase and protein-tyrosine phosphatase dephosphorylates PGP to form phosphatidylglycerol (PG). Last, cardiolipin synthase catalyzes the synthesis of cardiolipin by transferring a phosphatidyl group from a second CDP-diacylglycerol to PG. It requires a divalent metal cation cofactor.

## Reactions among these elements
1. Dihydroxyacetone phosphate + NADH => Glycerol 3-phosphate + NAD; enzyme: Glycerol-3-phosphate dehydrogenase [NAD(+)], cytoplasmic (GPD1)

## Proteins
Glycerol-3-phosphate dehydrogenase [NAD(+)], cytoplasmic (GPD1, Q5EA88); Glycerol-3-phosphate dehydrogenase [NAD(+)], cytoplasmic (GPD1, Q2HJE6); Phosphatidate cytidylyltransferase 2 (CDS2, A0JNC1); CDP-diacylglycerol--glycerol-3-phosphate 3-phosphatidyltransferase, mitochondrial (PGS1, Q2KJ28); Glycerol-3-phosphate acyltransferase; 1-Acyl-sn-glycerol-3-phosphate acyltransferase epsilon; Phosphatidylglycerophosphatase and protein-tyrosine phosphatase 1; Cardiolipin synthase

## Genes in the diagram
GPAM, AGPAT4, PTPMT1, CRLS1

## Metabolites
Anteisopentadecanoyl-CoA; CDP-DG(a-15:0/i-16:0); Coenzyme A; Cytidine monophosphate; Cytidine triphosphate; Dihydroxyacetone phosphate; Glycerol 3-phosphate; Hydrogen Ion; Isohexadecanoyl-CoA; NAD; NADH; PG(16:0/16:0); Phosphate; Pyrophosphate; Water

## References
PMID 16305752, PMID 16276094, PMID 19393038